Valine, leucine, and isoleucine metabolism in Vagococcus fluvialis bH819
Subsystem of EMBL GEMs Vagococcus fluvialis bH819, a genome-scale metabolic model of Vagococcus fluvialis bH819. It holds 10 reactions and 3 genes.
The model file names no subsystems; reactions are grouped by the subsystem or pathway that their identifiers have in BiGG, VMH, KEGG or MetaCyc, so a group may be only a fragment of its pathway.

1. 3-hydroxyisobutyryl-CoA hydrolase, EC 3.1.2.4
   H2O + (S)-3-Hydroxyisobutyryl-CoA -> Coenzyme A + H+ + 3-Hydroxy-2-methylpropanoate  (cytosol)

2. 2-aceto-2-hydroxybutanoate synthase, EC 2.2.1.6
   2-Oxobutanoate + H+ + Pyruvate -> (S)-2-Aceto-2-hydroxybutanoate + CO2  (cytosol)

3. Ketol-acid reductoisomerase (2-Acetolactate), EC 1.1.1.86
   (S)-2-Aceto-2-hydroxybutanoate + H+ + Nicotinamide adenine dinucleotide phosphate - reduced <-> (R)-2,3-Dihydroxy-3-methylpentanoate + Nicotinamide adenine dinucleotide phosphate  (cytosol)

4. Acetolactate synthase, EC 2.2.1.6
   H+ + 2 Pyruvate -> (S)-2-Acetolactate + CO2  (cytosol)

5. Acyl CoA dehydrogenase  isobutyryl CoA, EC 1.3.99.2
   O2 + 2 Isobutyryl-CoA -> 2 H2O + 2 2-Methylprop-2-enoyl-CoA  (cytosol)
   Genes: WP_086950776.1

6. Isoleucine transaminase, EC 2.6.1.42
   2-Oxoglutarate + L-Isoleucine <-> (S)-3-Methyl-2-oxopentanoate + L-Glutamate  (cytosol)
   Genes: WP_086950462.1

7. Leucine transaminase, EC 2.6.1.67
   2-Oxoglutarate + L-Leucine <-> 4-Methyl-2-oxopentanoate + L-Glutamate  (cytosol)
   Genes: WP_086950462.1

8. L leucine dehydrogenase, EC 1.4.1.9
   H2O + L-Leucine + Nicotinamide adenine dinucleotide <-> 4-Methyl-2-oxopentanoate + H+ + Nicotinamide adenine dinucleotide - reduced + Ammonium  (cytosol)
   Genes: WP_086951569.1

9. Valine transaminase, EC 2.6.1.6
   2-Oxoglutarate + L-Valine <-> 3-Methyl-2-oxobutanoate + L-Glutamate  (cytosol)
   Genes: WP_086950462.1

10. Valine dehydrogenase, EC 1.4.1.23, 1.4.1.9
   H2O + Nicotinamide adenine dinucleotide + L-Valine <-> 3-Methyl-2-oxobutanoate + H+ + Nicotinamide adenine dinucleotide - reduced + Ammonium  (cytosol)
   Genes: WP_086951569.1

Genes: WP_086950776.1, WP_086950462.1, WP_086951569.1